One subsystem of BiGGr 562_22307, a genome-scale metabolic model of Escherichia coli (genome 562.22307): 12 reactions and 13 genes.

- D-glucopyranose 6-phosphate(2-) + NADP(3-) <=> 6-O-phosphonato-D-glucono-1,5-lactone(2-) + hydron + NADPH(4-) in the cytosol. glucose 6-phosphate dehydrogenase (EC 1.1.1.363, 1.1.1.49), encoded by KLFKNNHE_01525.
- 6-O-phosphonato-D-glucono-1,5-lactone(2-) + water => 6-phosphonatooxy-D-gluconate + hydron in the cytosol. 6-phosphogluconolactonase (EC 3.1.1.31), encoded by KLFKNNHE_01973.
- 6-phosphonatooxy-D-gluconate => 2-dehydro-3-deoxy-6-phosphonato-D-gluconate(3-) + water in the cytosol. 6-phosphogluconate dehydratase (EC 4.2.1.12), encoded by KLFKNNHE_01524.
- 2-dehydro-3-deoxy-6-phosphonato-D-gluconate(3-) => glyceraldehyde 3-phosphate(2-) + pyruvate in the cytosol. 2-dehydro-3-deoxy-phosphogluconate aldolase (EC 4.1.2.14, 4.1.2.55), encoded by KLFKNNHE_01523.
- glyceraldehyde 3-phosphate(2-) + sedoheptulose 7-phosphate(2-) <=> D-erythrose 4-phosphate(2-) + beta-D-fructofuranose 6-phosphate(2-) in the cytosol. transaldolase (EC 2.2.1.2), encoded by KLFKNNHE_02715 or KLFKNNHE_04916.
- sedoheptulose 1,7-bisphosphate(4-) <=> glycerone phosphate(2-) + D-erythrose 4-phosphate(2-) in the cytosol. Sedoheptulose 1,7-bisphosphate D-glyceraldehyde-3-phosphate-lyase (EC 4.1.2, 4.1.2.13), encoded by KLFKNNHE_04446.
- D-erythrose 4-phosphate(2-) + D-xylulose 5-phosphate(2-) <=> beta-D-fructofuranose 6-phosphate(2-) + glyceraldehyde 3-phosphate(2-) in the cytosol. transketolase (EC 2.2.1.1), encoded by KLFKNNHE_04435 or KLFKNNHE_04915.
- D-ribofuranose 5-phosphate(2-) + D-xylulose 5-phosphate(2-) <=> glyceraldehyde 3-phosphate(2-) + sedoheptulose 7-phosphate(2-) in the cytosol. transketolase (EC 2.2.1.1), encoded by KLFKNNHE_04435 or KLFKNNHE_04915.
- ATP(4-) + sedoheptulose 7-phosphate(2-) => ADP(3-) + hydron + sedoheptulose 1,7-bisphosphate(4-) in the cytosol. phosphofructokinase (s7p) (EC 2.7.1, 2.7.1.11), encoded by KLFKNNHE_03330.
- 6-phosphonatooxy-D-gluconate + NADP(3-) => carbon dioxide + NADPH(4-) + D-ribulose 5-phosphate(2-) in the cytosol. phosphogluconate dehydrogenase (EC 1.1.1.351, 1.1.1.44), encoded by KLFKNNHE_01730.
- D-ribulose 5-phosphate(2-) <=> D-xylulose 5-phosphate(2-) in the cytosol. ribulose 5-phosphate 3-epimerase (EC 5.1.3.1), encoded by KLFKNNHE_03916.
- D-ribofuranose 5-phosphate(2-) <=> D-ribulose 5-phosphate(2-) in the cytosol. ribose-5-phosphate isomerase (EC 5.3.1.6), encoded by KLFKNNHE_04457.

Subsystem: Pentose Phosphate Pathway